Valine, leucine, and isoleucine metabolism in Olsenella profusa F0195
Subsystem of EMBL GEMs Olsenella profusa F0195, a genome-scale metabolic model of Olsenella profusa F0195. It holds 18 reactions and 13 genes.
The model file names no subsystems; reactions are grouped by the subsystem or pathway that their identifiers have in BiGG, VMH, KEGG or MetaCyc, so a group may be only a fragment of its pathway.

1. 3-hydroxyisobutyryl-CoA hydrolase, EC 3.1.2.4
   H2O + (S)-3-Hydroxyisobutyryl-CoA => CoA + H+ + 3-Hydroxy-2-methylpropanoate  (cytosol)

2. 3-hydroxyisobutyrate dehydrogenase, EC 1.1.1.35
   NAD+ + 3-Hydroxy-2-methylpropanoate => H+ + NADH + (S)-Methylmalonate semialdehyde  (cytosol)

3. Acetolactate synthase, EC 2.2.1.6
   H+ + 2 Pyruvate => (S)-2-Acetolactate + CO2  (cytosol)
   Genes: WP_021725291.1 or (WP_021725288.1 and WP_084620811.1) or (WP_021725291.1 and WP_084620811.1)

4. Ketol-acid reductoisomerase (2,3-dihydroxy-3-methylbutanoate), EC 1.1.1.86
   (R)-2,3-Dihydroxy-3-methylbutanoate + NADP+ <=> (S)-2-Acetolactate + H+ + NADPH  (cytosol)
   Genes: WP_021725298.1

5. Acyl CoA dehydrogenase  isobutyryl CoA, EC 1.3.99.2
   O2 + 2 Isobutyryl-CoA => 2 H2O + 2 2-Methylprop-2-enoyl-CoA  (cytosol)

6. Dihydroxy-acid dehydratase (2,3-dihydroxy-3-methylbutanoate), EC 4.2.1.9
   (R)-2,3-Dihydroxy-3-methylbutanoate => 3-Methyl-2-oxobutanoate + H2O  (cytosol)
   Genes: WP_021725262.1 or WP_021725596.1 or WP_021726697.1

7. 2-isopropylmalate synthase, EC 2.3.3.13
   3-Methyl-2-oxobutanoate + Acetyl-CoA + H2O => 3-Carboxy-3-hydroxy-4-methylpentanoate + CoA + H+  (cytosol)
   Genes: WP_021725335.1

8. 2-isopropylmalate hydratase, EC 4.2.1.33
   2-Isopropylmaleate + H2O <=> 3-Carboxy-3-hydroxy-4-methylpentanoate  (cytosol)
   Genes: WP_021725307.1 and WP_040650969.1

9. Valine transaminase, EC 2.6.1.6
   2-Oxoglutarate + L-Valine <=> 3-Methyl-2-oxobutanoate + L-Glutamate  (cytosol)
   Genes: WP_021725025.1

10. Isoleucine transaminase, EC 2.6.1.42
   2-Oxoglutarate + L-Isoleucine <=> (S)-3-Methyl-2-oxopentanoate + L-Glutamate  (cytosol)
   Genes: WP_021725025.1

11. Leucine transaminase, EC 2.6.1.67
   2-Oxoglutarate + L-Leucine <=> 4-Methyl-2-oxopentanoate + L-Glutamate  (cytosol)
   Genes: WP_021725025.1

12. 3-isopropylmalate dehydrogenase, EC 1.1.1.85
   3-Carboxy-2-hydroxy-4-methylpentanoate + NAD+ => 3-Carboxy-4-methyl-2-oxopentanoate + H+ + NADH  (cytosol)
   Genes: WP_021725287.1

13. 2-Oxo-4-methyl-3-carboxypentanoate decarboxylation, EC 1.1.1.85
   3-Carboxy-4-methyl-2-oxopentanoate + H+ => 4-Methyl-2-oxopentanoate + CO2  (cytosol)
   Genes: none (spontaneous)

14. 3-isopropylmalate dehydratase, EC 4.2.1.33
   3-Carboxy-2-hydroxy-4-methylpentanoate <=> 2-Isopropylmaleate + H2O  (cytosol)
   Genes: WP_021725307.1 and WP_040650969.1

15. L-threonine deaminase, EC 4.3.1.19
   L-Threonine => 2-Oxobutanoate + Ammonium  (cytosol)
   Genes: WP_021725329.1

16. 2-aceto-2-hydroxybutanoate synthase, EC 2.2.1.6
   2-Oxobutanoate + H+ + Pyruvate => (S)-2-Aceto-2-hydroxybutanoate + CO2  (cytosol)
   Genes: WP_021725291.1 and WP_084620811.1

17. Ketol-acid reductoisomerase (2-Acetolactate), EC 1.1.1.86
   (S)-2-Aceto-2-hydroxybutanoate + H+ + NADPH <=> (R)-2,3-Dihydroxy-3-methylpentanoate + NADP+  (cytosol)
   Genes: WP_021725298.1

18. Dihydroxy-acid dehydratase (2,3-dihydroxy-3-methylpentanoate), EC 4.2.1.9
   (R)-2,3-Dihydroxy-3-methylpentanoate => (S)-3-Methyl-2-oxopentanoate + H2O  (cytosol)
   Genes: WP_021725262.1 or WP_021725596.1 or WP_021726697.1

Genes: WP_021725291.1, WP_084620811.1, WP_021725288.1, WP_021725262.1, WP_021725596.1, WP_021726697.1, WP_021725025.1, WP_021725287.1, WP_021725307.1, WP_040650969.1, WP_021725335.1, WP_021725298.1, WP_021725329.1